matlab (LabFisUFV/lista-GEM): Steroid biosynthesis
Organism: an organism or community that the file does not name
31 reactions and 18 genes.
The model file names no subsystems; reactions are grouped by the subsystem or pathway that their identifiers have in BiGG, VMH, KEGG or MetaCyc, so a group may be only a fragment of its pathway.

1. acyl-CoA:sterol acyltransferase (oleoyl-CoA:episterol), ER membrane (r_0126), EC 2.3.1.26
   oleoyl-CoA + episterol ⇌ CoA + episteryl oleate  (endoplasmic reticulum membrane)
   Genes: ODQ70416.1 or ODQ75508.1
   Note: Included by getModelFromHomology

2. acyl-CoA:sterol acyltransferase (oleoyl-CoA:ergosterol), ER membrane (r_0127), EC 2.3.1.26
   oleoyl-CoA + ergosterol ⇌ CoA + ergosteryl oleate  (endoplasmic reticulum membrane)
   Genes: ODQ70416.1 or ODQ75508.1
   Note: Included by getModelFromHomology

3. acyl-CoA:sterol acyltransferase (oleoyl-CoA:fecosterol), ER membrane (r_0128), EC 2.3.1.26
   oleoyl-CoA + fecosterol ⇌ CoA + fecosteryl oleate  (endoplasmic reticulum membrane)
   Genes: ODQ70416.1 or ODQ75508.1
   Note: Included by getModelFromHomology

4. acyl-CoA:sterol acyltransferase (oleoyl-CoA:lanosterol), ER membrane (r_0129), EC 2.3.1.26
   oleoyl-CoA + lanosterol ⇌ CoA + lanosteryl oleate  (endoplasmic reticulum membrane)
   Genes: ODQ70416.1 or ODQ75508.1
   Note: Included by getModelFromHomology

5. acyl-CoA:sterol acyltransferase (oleoyl-CoA:zymosterol), ER membrane (r_0130), EC 2.3.1.26
   oleoyl-CoA + zymosterol ⇌ CoA + zymosteryl oleate  (endoplasmic reticulum membrane)
   Genes: ODQ70416.1 or ODQ75508.1
   Note: Included by getModelFromHomology

6. acyl-CoA:sterol acyltransferase (palmitoleoyl-CoA:episterol), ER membrane (r_0131), EC 2.3.1.26
   palmitoleoyl-CoA(4-) + episterol ⇌ CoA + episteryl palmitoleate  (endoplasmic reticulum membrane)
   Genes: ODQ70416.1 or ODQ75508.1
   Note: Included by getModelFromHomology

7. acyl-CoA:sterol acyltransferase (palmitoleoyl-CoA:ergosterol), ER membrane (r_0132), EC 2.3.1.26
   palmitoleoyl-CoA(4-) + ergosterol ⇌ CoA + ergosteryl palmitoleate  (endoplasmic reticulum membrane)
   Genes: ODQ70416.1 or ODQ75508.1
   Note: Included by getModelFromHomology

8. acyl-CoA:sterol acyltransferase (palmitoleoyl-CoA:fecosterol), ER membrane (r_0133), EC 2.3.1.26
   palmitoleoyl-CoA(4-) + fecosterol ⇌ CoA + fecosteryl palmitoleate  (endoplasmic reticulum membrane)
   Genes: ODQ70416.1 or ODQ75508.1
   Note: Included by getModelFromHomology

9. acyl-CoA:sterol acyltransferase (palmitoleoyl-CoA:lanosterol), ER membrane (r_0134), EC 2.3.1.26
   palmitoleoyl-CoA(4-) + lanosterol ⇌ CoA + lanosteryl palmitoleate  (endoplasmic reticulum membrane)
   Genes: ODQ70416.1 or ODQ75508.1
   Note: Included by getModelFromHomology

10. acyl-CoA:sterol acyltransferase (palmitoleoyl-CoA:zymosterol), ER membrane (r_0135), EC 2.3.1.26
   palmitoleoyl-CoA(4-) + zymosterol ⇌ CoA + zymosteryl palmitoleate  (endoplasmic reticulum membrane)
   Genes: ODQ70416.1 or ODQ75508.1
   Note: Included by getModelFromHomology

11. C-s24 sterol reductase (r_0244), EC 1.3.1.71
   ergosta-5,7,22,24(28)-tetraen-3beta-ol + H+ + NADPH → ergosterol + NADP(+)  (endoplasmic reticulum)
   Genes: ODQ69265.1
   Note: Included by getModelFromHomology

12. lanosterol synthase (r_0698), EC 5.4.99.7
   (S)-2,3-epoxysqualene → lanosterol  (cytoplasm)
   Genes: ODQ73786.1
   Note: Included by getModelFromHomology

13. cytochrome P450 lanosterol 14-alpha-demethylase (NADP) (r_0317), EC 1.14.13.70, 1.6.2.4
   2 H+ + lanosterol + 3 NADPH + 3 oxygen → 4,4-dimethyl-5alpha-cholesta-8,14,24-trien-3beta-ol + formate + 4 H2O + 3 NADP(+)  (cytoplasm)
   Genes: ODQ71221.1 and ODQ74566.1
   Note: Included by getModelFromHomology

14. C-14 sterol reductase (r_0231), EC 1.3.1.70
   4,4-dimethyl-5alpha-cholesta-8,14,24-trien-3beta-ol + H+ + NADPH → 14-demethyllanosterol + NADP(+)  (cytoplasm)
   Genes: ODQ75451.1
   Note: Included by getModelFromHomology

15. C-4 sterol methyl oxidase (4,4-dimethylzymosterol) (r_0241), EC 1.14.13.72
   14-demethyllanosterol + 3 H+ + 3 NADPH + 3 oxygen → 4beta-methylzymosterol-4alpha-carboxylic acid + 4 H2O + 3 NADP(+)  (cytoplasm)
   Genes: ODQ72570.1
   Note: Included by getModelFromHomology

16. C-3 sterol dehydrogenase (4-methylzymosterol) (r_0235), EC 1.1.1.170
   4beta-methylzymosterol-4alpha-carboxylic acid + NAD → 3-dehydro-4-methylzymosterol + CO2 + H+ + NADH  (cytoplasm)
   Genes: ODQ70337.1
   Note: Included by getModelFromHomology

17. C-3 sterol keto reductase (4-methylzymosterol) (r_0236), EC 1.1.1.270
   3-dehydro-4-methylzymosterol + H+ + NADPH → 4alpha-methylzymosterol + NADP(+)  (cytoplasm)
   Genes: ODQ69384.1 or ODQ71715.1
   Note: Included by getModelFromHomology

18. C-4 methyl sterol oxidase (r_0238), EC 1.14.13.72
   4alpha-methylzymosterol + H+ + NADPH + oxygen → H2O + NADP(+) + zymosterol intermediate 1a  (cytoplasm)
   Genes: ODQ72570.1
   Note: Included by getModelFromHomology

19. C-3 sterol dehydrogenase (r_0234), EC 1.1.1.170
   NADP(+) + zymosterol intermediate 1c → CO2 + H+ + NADPH + zymosterol intermediate 2  (cytoplasm)
   Genes: ODQ70337.1
   Note: Included by getModelFromHomology

20. C-3 sterol keto reductase (zymosterol) (r_0237), EC 1.1.1.270
   H+ + NADPH + zymosterol intermediate 2 → NADP(+) + zymosterol  (cytoplasm)
   Genes: ODQ69384.1 or ODQ71715.1
   Note: Included by getModelFromHomology

21. S-adenosyl-methionine delta-24-sterol-c-methyltransferase (r_0986), EC 2.1.1.41
   S-adenosyl-L-methionine + zymosterol → fecosterol + H+ + S-adenosyl-L-homocysteine  (cytoplasm)
   Genes: ODQ71924.1
   Note: Included by getModelFromHomology

22. C-8 sterol isomerase (r_0243), EC 5.-.-.-
   fecosterol → episterol  (cytoplasm)
   Genes: ODQ70443.1
   Note: Included by getModelFromHomology

23. C-5 sterol desaturase (r_0242), EC 1.14.19.20
   episterol + H+ + NADPH + oxygen → ergosta-5,7,24(28)-trien-3beta-ol + 2 H2O + NADP(+)  (cytoplasm)
   Genes: ODQ71101.1
   Note: Included by getModelFromHomology

24. C-22 sterol desaturase (NADP) (r_0233), EC 1.14.19.41
   ergosta-5,7,24(28)-trien-3beta-ol + H+ + NADPH + oxygen → ergosta-5,7,22,24(28)-tetraen-3beta-ol + 2 H2O + NADP(+)  (cytoplasm)
   Genes: ODQ76372.1
   Note: Included by getModelFromHomology

25. C-4 methyl sterol oxidase (r_0239), EC 1.14.13.72
   H+ + NADPH + oxygen + zymosterol intermediate 1a → 2 H2O + NADP(+) + zymosterol intermediate 1b  (cytoplasm)
   Genes: ODQ72570.1
   Note: Included by getModelFromHomology

26. C-4 methyl sterol oxidase (r_0240), EC 1.14.13.72
   H+ + NADPH + oxygen + zymosterol intermediate 1b → H2O + NADP(+) + zymosterol intermediate 1c  (cytoplasm)
   Genes: ODQ72570.1
   Note: Included by getModelFromHomology

27. squalene epoxidase (NAD) (r_1010), EC 1.14.14.17
   H+ + NADH + oxygen + squalene → (S)-2,3-epoxysqualene + H2O + NAD  (endoplasmic reticulum)
   Genes: ODQ70861.1
   Note: Included by getModelFromHomology

28. squalene epoxidase (NADP) (r_1011), EC 1.14.14.17
   H+ + NADPH + oxygen + squalene → (S)-2,3-epoxysqualene + H2O + NADP(+)  (endoplasmic reticulum)
   Genes: ODQ70861.1
   Note: Included by getModelFromHomology

29. squalene synthase (r_1012), EC 2.5.1.21
   2 farnesyl diphosphate + H+ + NADPH → 2 diphosphate + NADP(+) + squalene  (cytoplasm)
   Genes: ODQ75776.1
   Note: Included by getModelFromHomology

30. ergosteryl ester hydrolase (16:1), lipid particle (r_3252), EC 3.1.1.13
   ergosteryl palmitoleate + H2O → ergosterol + H+ + palmitoleate  (lipid particle)
   Genes: ODQ74851.1
   Note: Included by getModelFromHomology

31. ergosteryl ester hydrolase (18:1), lipid particle (r_3253), EC 3.1.1.13
   H2O + ergosteryl oleate → ergosterol + H+ + oleate  (lipid particle)
   Genes: ODQ74851.1
   Note: Included by getModelFromHomology